Pseudomonas_aeruginosa_RMI_SEED_model (liaochen1988/Source_code_for_Pseudomonas_Metabolomics_Paper), a genome-scale metabolic model of Pseudomonas aeruginosa: subsystems with one or two reactions
The model file names no subsystems; reactions are grouped by the subsystem or pathway that their identifiers have in BiGG, VMH, KEGG or MetaCyc, so a group may be only a fragment of its pathway.

1. Isochorismate pyruvate-hydrolase, EC 3.3.2.1
   H2O + Isochorismate → Pyruvate + 2,3-Dihydroxy-2,3-dihydrobenzoate  (cytosol_0)
   Genes: fig|287.6626.peg.1199 or fig|287.6626.peg.2066 or fig|287.6626.peg.4400
Subsystem: Biosynthesis of siderophore group nonribosomal peptides

1. cyclohexane 1 2 dione acylhydrolase decyclizing, EC 3.7.1.11
   H+ + 6-Oxohexanoate ⇌ H2O + Cyclohexan-1,2-dione  (cytosol_0)
   Genes: fig|287.6626.peg.4039
2. Cyclohexylamine:oxygen oxidoreductase (deaminating), EC 1.4.3.12
   H2O + O2 + Cyclohexanamine ⇌ NH3 + H2O2 + Cyclohexanone  (cytosol_0)
   Genes: fig|287.6626.peg.5447
Subsystem: Caprolactam degradation

1. Guanosine aminohydrolase, EC 3.5.4.15
   H2O + H+ + Guanosine ⇌ NH3 + Xanthosine  (cytosol_0)
   Genes: fig|287.6626.peg.5971
Subsystem: superpathway of purines degradation in plants

1. sn glycerol 3 phosphate ubiquinone 8 oxidoreductase, EC 1.1.5.3, 1.1.99.5
   Glycerol-3-phosphate + Ubiquinone-8 → Glycerone-phosphate + Ubiquinol-8  (cytosol_0)
   Genes: fig|287.6626.peg.2110 or fig|287.6626.peg.1548
2. anaerobic glycerol 3 phosphate dehydrogenase, EC 1.1.5.3, 1.1.99.5
   Glycerol-3-phosphate + 2-Demethylmenaquinone 8 → Glycerone-phosphate + 2-Demethylmenaquinol 8  (cytosol_0)
   Genes: fig|287.6626.peg.2110 or fig|287.6626.peg.1548
Subsystem: glycerol-3-phosphate to cytochrome bo oxidase electron transfer

1. diphosphate phosphohydrolase, EC 3.6.1.1
   H2O + PPi → 2 Phosphate + H+  (cytosol_0)
   Genes: fig|287.6626.peg.1008
Subsystem: (aminomethyl)phosphonate degradation

1. D-Gluconate:NAD+ 5-oxidoreductase, EC 1.1.1.69
   NAD + GLCN ⇌ NADH + H+ + 5-Dehydrogluconate  (cytosol_0)
   Genes: fig|287.6626.peg.3257
2. D-Gluconate:NADP+ 5-oxidoreductase, EC 1.1.1.69
   NADP + GLCN ⇌ NADPH + H+ + 5-Dehydrogluconate  (cytosol_0)
   Genes: fig|287.6626.peg.3257
Subsystem: L-idonate degradation

1. ceramide:phosphatidylcholine cholinephosphotransferase, EC 2.7.8.27
   Ceramide + Lecithin ⇌ Sphingomyelin + 1,2-Diacyl-sn-glycerol  (cytosol_0)
   Genes: fig|287.6626.peg.1587
Subsystem: Sphingolipid metabolism

1. Kievitone-hydrate hydro-lyase, EC 4.2.1.95
   Kievitone hydrate ⇌ H2O + Kievitone  (cytosol_0)
   Genes: fig|287.6626.peg.4282 or fig|287.6626.peg.4521
Subsystem: kievitone detoxification

1. 3-fluorocatechol:oxygen 1,2-oxidoreductase, EC 1.13.11.1
   O2 + 3-Fluorocatechol ⇌ 2 H+ + 2-Fluoro-cis,cis-muconate  (cytosol_0)
   Genes: fig|287.6626.peg.2886
2. 4-fluorocatechol:oxygen 1,2-oxidoreductase, EC 1.13.11.1
   O2 + 4-Fluorocatechol ⇌ 2 H+ + 3-Fluoro-cis,cis-muconate  (cytosol_0)
   Genes: fig|287.6626.peg.2886
Subsystem: Fluorobenzoate degradation

1. rxn03872, EC 3.1.2.-, 3.7.1.21
   H2O + 6-Oxo-2-hydroxycyclohexane-1-carboxyl-CoA ⇌ H+ + 3-Hydroxypimelyl-CoA  (cytosol_0)
   Genes: fig|287.6626.peg.1503
Subsystem: anaerobic aromatic compound degradation (Thauera aromatica)

1. N D 1 carboxyethyl beta alanine NAD oxidoreductase beta alanine forming, EC 1.5.1.26
   H2O + NAD + beta-Alanopine ⇌ NADH + Pyruvate + H+ + beta-Alanine  (cytosol_0)
   Genes: fig|287.6626.peg.373
Subsystem: pyruvate fermentation to opines

1. 3S citryl CoA oxaloacetate lyase acetyl CoA forming, EC 4.1.3.34
   (3S)-Citryl-CoA ⇌ Acetyl-CoA + Oxaloacetate + H+  (cytosol_0)
   Genes: fig|287.6626.peg.2174
2. Succinate:(acceptor) oxidoreductase, EC 1.3.99.1
   Fumarate + FADH2 → FAD + Succinate + H+  (cytosol_0)
   Genes: fig|287.6626.peg.4498 or fig|287.6626.peg.4497 or (fig|287.6626.peg.4496 and unknown gene and fig|287.6626.peg.4495)
Subsystem: Carbon fixation pathways in prokaryotes

1. malonyl-CoA:4-coumaroyl-CoA malonyltransferase (cyclizing, reducing), EC 1.3.1.-, 2.3.1.170, 2.3.1.74
   NADPH + 4 H+ + 3 Malonyl-CoA + 4-Coumaroyl-CoA ⇌ H2O + NADP + 4 CoA + 3 CO2 + Isoliquiritigenin  (cytosol_0)
   Genes: fig|287.6626.peg.244 or fig|287.6626.peg.1543
Subsystem: Flavonoid biosynthesis

1. (5-Glutamyl)-peptide:amino-acid 5-glutamyltransferase, EC 2.3.2.2
   L-Glutamate + L-3-Cyanoalanine ⇌ H2O + gamma-Glutamyl-beta-cyanoalanine  (cytosol_0)
   Genes: fig|287.6626.peg.4603 or fig|287.6626.peg.384 or fig|287.6626.peg.174
2. (Z)-phenylacetaldehyde-oxime hydro-lyase, EC 4.99.1.7
   (Z)-Phenylacetaldehyde oxime ⇌ H2O + Benzyl cyanide  (cytosol_0)
   Genes: fig|287.6626.peg.6222 or fig|287.6626.peg.5828
Subsystem: Cyanoamino acid metabolism

1. limonene NADPH oxygen oxidoreductase 6 hydroxylating, EC 1.14.13.80, 1.14.14.53
   NADPH + O2 + H+ + (+)-Limonene ⇌ H2O + NADP + (+)-trans-Carveol  (cytosol_0)
   Genes: fig|287.6626.peg.2255
Subsystem: Monoterpenoid biosynthesis

1. sucrose sucrose 1 beta D fructosyltransferase, EC 2.4.1.99
   2 Sucrose ⇌ D-Glucose + 1F-beta-D-Fructosylsucrose  (cytosol_0)
   Genes: fig|287.6626.peg.5817 or fig|287.6626.peg.3365
Subsystem: fructan biosynthesis

1. 3beta-Hydroxyandrost-5-en-17-one 3-sulfate sulfohydrolase, EC 3.1.6.2
   H2O + Dehydroepiandrosterone sulfate ⇌ Sulfate + H+ + DHA  (cytosol_0)
   Genes: fig|287.6626.peg.31
Subsystem: Steroid hormone biosynthesis

1. glycerol transport in/out via diffusion reversible
   Glycerol [cytosol_0] ⇌ Glycerol [extracellular_0]
   Genes: fig|287.6626.peg.1552
Subsystem: glycerol degradation I

1. 4-hydroxy-2-oxopentanoate aldolase(p-xylene), EC 4.1.3.-, 4.1.3.39, 4.1.3.43
   Pyruvate + Propanal ⇌ 4-Hydroxy-2-oxohexanoate  (cytosol_0)
   Genes: fig|287.6626.peg.4996
Subsystem: Xylene degradation

1. ATP 3 dephospho CoA 5 triphosphoribosyltransferase, EC 2.4.2.52, 2.7.8.25
   ATP + Dephospho-CoA ⇌ Adenine + 2'-(5''-triphosphoribosyl)-3'-dephospho-CoA  (cytosol_0)
   Genes: fig|287.6626.peg.3767
Subsystem: citrate lyase activation

1. 2,5-Dihydro-5-oxofuran-2-acetate lyase (decyclizing), EC 5.5.1.1
   Muconolactone ⇌ H+ + cis,cis-Muconate  (cytosol_0)
   Genes: fig|287.6626.peg.2884
2. 5 oxo 2 5 dihydrofuran 2 acetate delta3 delat2 isomerase, EC 5.3.3.4
   Muconolactone ⇌ 3-oxoadipate-enol-lactone  (cytosol_0)
   Genes: fig|287.6626.peg.2885
Subsystem: catechol degradation to beta-ketoadipate

1. acyl CoA sn glycerol 3 phosphate 1 O acyltransferase, EC 2.3.1.15
   Glycerol-3-phosphate + strcoa → CoA + 1-octadecanoyl-sn-glycerol 3-phosphate  (cytosol_0)
   Genes: fig|287.6626.peg.1383
Subsystem: superpathway of phospholipid biosynthesis I (bacteria)

1. rxn03762, EC 2.5.1.66
   L-Arginine + Glyceraldehyde3-phosphate ⇌ Phosphate + H+ + L-N2-(2-Carboxyethyl)arginine  (cytosol_0)
   Genes: fig|287.6626.peg.3441
Subsystem: Clavulanic acid biosynthesis

1. (S)-3-Hydroxybutanoyl-CoA:NADP+ oxidoreductase, EC 1.1.1.157, 1.1.1.36
   NADP + 3-Hydroxybutanoyl-CoA ⇌ NADPH + 2 H+ + Acetoacetyl-CoA  (cytosol_0)
   Genes: fig|287.6626.peg.4451
Subsystem: acetyl-CoA fermentation to butanoate II

1. 2,4'-dihydroxyacetophenone oxidoreductase (C-C-bond-cleaving), EC 1.13.11.41
   O2 + Resacetophenone ⇌ Formate + 2 H+ + 4-Hydroxybenzoate  (cytosol_0)
   Genes: fig|287.6626.peg.941
Subsystem: Bisphenol degradation

1. Glutathione: 15-HPETE oxidoreductase, EC 1.11.1.9
   2 GSH + 15(S)-HPETE ⇌ H2O + Oxidized glutathione + 15(S)-HETE  (cytosol_0)
   Genes: fig|287.6626.peg.4788 or fig|287.6626.peg.2340 or fig|287.6626.peg.5263
2. Glutathione: 5-HPETE oxidoreductase, EC 1.11.1.9
   2 GSH + 5(S)-HPETE ⇌ H2O + Oxidized glutathione + 5-HETE  (cytosol_0)
   Genes: fig|287.6626.peg.4788 or fig|287.6626.peg.2340 or fig|287.6626.peg.5263
Subsystem: Arachidonic acid metabolism

1. rxn07261, EC 2.7.8.1
   CMP + 2 H+ + Plasmenylethanolamine ⇌ CDPethanolamine + 1-Alkenyl-2-acylglycerol  (cytosol_0)
   Genes: fig|287.6626.peg.3404
2. CDPethanolamine 1 alkyl 2 acylglycerol ethanolaminephosphotransferase, EC 2.7.8.1
   CDPethanolamine + 1-Alkyl-2-acylglycerol ⇌ CMP + 2 H+ + 1-Alkyl-2-acylglycerophosphoethanolamine  (cytosol_0)
   Genes: fig|287.6626.peg.3404
Subsystem: Ether lipid metabolism

1. ATP:lipoate adenylyltransferase, EC 2.7.7.63
   ATP + Lipoate ⇌ PPi + Lipoyl-AMP  (cytosol_0)
   Genes: fig|287.6626.peg.3271
Subsystem: Lipoic acid metabolism

1. S Adenosyl L methionine 16 methoxy 2 3 dihydro 3 hydroxytabersonine N methyltransferase, EC 2.1.1.99
   S-Adenosyl-L-methionine + 16-Methoxy-2,3-dihydro-3-hydroxytabersonine ⇌ S-Adenosyl-homocysteine + H+ + Deacetoxyvindoline  (cytosol_0)
   Genes: fig|287.6626.peg.5619 or fig|287.6626.peg.4481
Subsystem: Indole alkaloid biosynthesis

1. ornithine racemase, EC 5.1.1.10, 5.1.1.12, 5.1.1.9
   Ornithine ⇌ D-Ornithine  (cytosol_0)
   Genes: fig|287.6626.peg.4336 or fig|287.6626.peg.6104 or fig|287.6626.peg.2122
2. arginine racemase, EC 5.1.1.9
   L-Arginine ⇌ D-Arginine  (cytosol_0)
   Genes: fig|287.6626.peg.4336 or fig|287.6626.peg.6104 or fig|287.6626.peg.2122
Subsystem: D-Arginine and D-ornithine metabolism

1. Superoxide:superoxide oxidoreductase, EC 1.15.1.1
   2 H+ + 2 O2- → O2 + H2O2  (cytosol_0)
   Genes: (fig|287.6626.peg.3201 or fig|287.6626.peg.3355) or (fig|287.6626.peg.3460 or fig|287.6626.peg.3201)
Subsystem: superoxide radicals degradation

1. GTP 7,8-8,9-dihydrolase, EC 3.5.4.16
   H2O + GTP → Formate + H+ + 7,8-Dihydroneopterin 3'-triphosphate  (cytosol_0)
   Genes: (fig|287.6626.peg.4403 or fig|287.6626.peg.1684) or fig|287.6626.peg.6470
2. 1,4-dihydroxy-2-naphthoate octaprenyltransferase, EC 2.5.1.74
   Farnesylfarnesylgeraniol + 1-4-Dihydroxy-2-naphthoate → 2-Demethylmenaquinol 8 + CO2 + PPi  (cytosol_0)
   Genes: unknown gene
Subsystem: superpathway of chorismate metabolism

1. Choline sulfate sulfohydrolase, EC 3.1.6.6
   H2O + Choline sulfate → Sulfate + H+ + Choline  (cytosol_0)
   Genes: fig|287.6626.peg.31
Subsystem: choline-O-sulfate degradation

1. FAD dependent malate dehydrogenase, EC 1.1.5.4, 1.1.99.16
   L-Malate + Ubiquinone-8 → Oxaloacetate + Ubiquinol-8  (cytosol_0)
   Genes: fig|287.6626.peg.3761 or fig|287.6626.peg.1669
Subsystem: TCA cycle VII (acetate-producers)

1. S Adenosyl L methionine 5 7 4 trihydroxyflavone 4 O methyltransferase, EC 2.1.1.75
   S-Adenosyl-L-methionine + Apigenin ⇌ S-Adenosyl-homocysteine + H+ + Acacetin  (cytosol_0)
   Genes: fig|287.6626.peg.3648 or fig|287.6626.peg.6476
Subsystem: Flavone and flavonol biosynthesis

1. Farnesyl diphosphate Isopentenyl diphosphate farnesyl cistransferase, EC 2.5.1.-
   Isopentenyldiphosphate + Farnesyldiphosphate → PPi + H+ + trans,trans,cis-Geranylgeranyl diphosphate  (cytosol_0)
   Genes: fig|287.6626.peg.1479
Subsystem: rubber biosynthesis

1. heptosyltransferase I (LPS core synthesis), EC 2.4.-.-
   kdo2-lipid a + 3 H+ + ADP-L-glycero-D-manno-heptose → heptosyl-kdo2-lipidA + ADP  (cytosol_0)
   Genes: unknown gene
2. heptosyltransferase II (LPS core synthesis), EC 2.-.-.-
   ADP-L-glycero-D-manno-heptose + heptosyl-kdo2-lipidA ⇌ ADP + heptosyl-heptosyl-kdo2-lipidA  (cytosol_0)
   Genes: fig|287.6626.peg.5914
Subsystem: Lipid A-core biosynthesis (E. coli K-12)

1. dimethylallyl-diphosphate:leachianone-G 2''-dimethylallyltransferase, EC 2.5.1.71
   DMAPP + Leachianone G ⇌ PPi + H+ + Sophoraflavanone G  (cytosol_0)
   Genes: fig|287.6626.peg.5843
Subsystem: sophoraflavanone G biosynthesis

1. S-(hydroxymethyl)glutathione:NADP+ oxidoreductase, EC 1.1.1.284
   NADP + S-(Hydroxymethyl)glutathione ⇌ NADPH + H+ + S-Formylglutathione  (cytosol_0)
   Genes: fig|287.6626.peg.1502
Subsystem: formaldehyde oxidation II (glutathione-dependent)

1. CTP:N-methylethanolamine-phosphate cytidylyltransferase, EC 2.7.7.57
   CTP + N-Methylethanolamine phosphate ⇌ PPi + CDP-N-methylethanolamine  (cytosol_0)
   Genes: fig|287.6626.peg.1498
Subsystem: superpathway of phospholipid biosynthesis II (plants)

1. F1 ATPase, EC 3.6.3.14, 7.1.2.2
   ADP [cytosol_0] + Phosphate [cytosol_0] + 4 H+ [extracellular_0] ⇌ H2O [cytosol_0] + ATP [cytosol_0] + 3 H+ [cytosol_0]
   Genes: fig|287.6626.peg.6490 and fig|287.6626.peg.6492 and fig|287.6626.peg.6498 and unknown gene and fig|287.6626.peg.6494 and unknown gene and fig|287.6626.peg.6491 and fig|287.6626.peg.6493 and unknown gene
Subsystem: ATP biosynthesis

1. Malonyl-CoA:cinnamoyl-CoA malonyltransferase (cyclizing), EC 2.3.1.146
   3 H+ + 3 Malonyl-CoA + Cinnamoyl-CoA ⇌ 4 CoA + 4 CO2 + Pinosylvin  (cytosol_0)
   Genes: fig|287.6626.peg.3757
Subsystem: Stilbenoid, diarylheptanoid and gingerol biosynthesis

1. 2'-hydroxy-2,3-dihydrodaidzein:NADP+ 2-oxidoreductase, EC 1.3.1.51
   NADP + 2'-Hydroxydihydrodaidzein ⇌ NADPH + H+ + 2'-Hydroxydaidzein  (cytosol_0)
   Genes: fig|287.6626.peg.2252
Subsystem: Isoflavonoid biosynthesis

1. S-adenosyl-L-methionine:uroporphyrinogen-III C-methyltransferase, EC 2.1.1.107
   S-Adenosyl-L-methionine + UroporphyrinogenIII ⇌ S-Adenosyl-homocysteine + H+ + Precorrin 1  (cytosol_0)
   Genes: fig|287.6626.peg.2687 or fig|287.6626.peg.543 or fig|287.6626.peg.4292
2. S-adenosyl-L-methionine:precorrin-1 C-methyltransferase, EC 2.1.1.107
   S-Adenosyl-L-methionine + Precorrin 1 ⇌ S-Adenosyl-homocysteine + Precorrin 2  (cytosol_0)
   Genes: fig|287.6626.peg.4292 or fig|287.6626.peg.543 or fig|287.6626.peg.2687
Subsystem: adenosylcobalamin biosynthesis II (aerobic)

1. alanine racemase, EC 5.1.1.1
   L-Alanine ⇌ D-Alanine  (cytosol_0)
   Genes: fig|287.6626.peg.5828 or fig|287.6626.peg.6222
2. D-AlanineD-Alanine ligase (ADP-forming), EC 6.3.2.4
   ATP + 2 D-Alanine → Ala-Ala + Phosphate + H+ + ADP  (cytosol_0)
   Genes: unknown gene
Subsystem: D-Alanine metabolism

1. Carnitine:NAD+ 3-oxidoreductase, EC 1.1.1.108
   NAD + Carnitine ⇌ NADH + H+ + 3-Dehydrocarnitine  (cytosol_0)
   Genes: fig|287.6626.peg.6311
Subsystem: L-carnitine degradation II

1. 4-Methylcatechol:oxygen 1,2-oxidoreductase(decyclizing), EC 1.13.11.1
   O2 + 4-Methylcatechol ⇌ 2 H+ + 3-Methyl-cis,cis-muconate  (cytosol_0)
   Genes: fig|287.6626.peg.2886
2. (3S)-3-Hydroxyacyl-CoA:NAD+ oxidoreductase, EC 1.1.1.35
   NAD + (Hydroxymethylphenyl)succinyl-CoA ⇌ NADH + H+ + Benzoylsuccinyl-CoA  (cytosol_0)
   Genes: fig|287.6626.peg.4336 or fig|287.6626.peg.6104 or fig|287.6626.peg.2122 or fig|287.6626.peg.2835 or fig|287.6626.peg.4451
Subsystem: Toluene degradation

1. D-lactate dehydrogenase, EC 1.1.-.-, 1.1.2.4, 1.1.5.-
   D-Lactate + Ubiquinone-8 → Pyruvate + Ubiquinol-8  (cytosol_0)
   Genes: fig|287.6626.peg.5169
Subsystem: superpathway of methylglyoxal degradation

1. dihydronicotinamide adenine dinucleotide coenzyme Q reductase, EC 1.6.5.2, 1.6.5.3, 1.6.5.9
   NADH + H+ + Ubiquinone-8 → NAD + Ubiquinol-8  (cytosol_0)
   Genes: fig|287.6626.peg.3533 or fig|287.6626.peg.2604
2. fumarate reductase complex ie FRD involved in anaerobic respiration repressed in aerobic respiration, EC 1.3.5.1, 1.3.99.1
   Succinate + Ubiquinone-8 ⇌ Fumarate + Ubiquinol-8  (cytosol_0)
   Genes: fig|287.6626.peg.4496 or (fig|287.6626.peg.4498 and unknown gene and fig|287.6626.peg.4497 and unknown genes or (fig|287.6626.peg.4495 and fig|287.6626.peg.4496)
Subsystem: aerobic respiration I (cytochrome c)

1. acetyl CoA acetoin O acetyltransferase, EC 2.3.1.190
   NAD + CoA + ACTN ⇌ NADH + Acetyl-CoA + H+ + Acetaldehyde  (cytosol_0)
   Genes: fig|287.6626.peg.825 and unknown gene and fig|287.6626.peg.826 and fig|287.6626.peg.824
Subsystem: acetoin degradation

1. Carnityl-CoA dehydratse, EC 4.2.1.-, 4.2.1.149
   Carnitinyl-CoA ⇌ H2O + crotonobetainyl-CoA  (cytosol_0)
   Genes: fig|287.6626.peg.5880
Subsystem: L-carnitine degradation I

1. ATP:selenide, water phosphotransferase, EC 2.7.9.3
   H2O + ATP + Selenide ⇌ Phosphate + AMP + 2 H+ + Selenophosphate  (cytosol_0)
   Genes: fig|287.6626.peg.4437
Subsystem: Selenocompound metabolism

1. Trichloroethanol:NAD+ oxidoreductase, EC 1.1.1.1
   NADH + H+ + Chloral hydrate ⇌ H2O + NAD + Trichloroethanol  (cytosol_0)
   Genes: fig|287.6626.peg.3127 or fig|287.6626.peg.4933 or fig|287.6626.peg.6352 or fig|287.6626.peg.6102 or fig|287.6626.peg.3915 or fig|287.6626.peg.3916 or fig|287.6626.peg.4056
Subsystem: Metabolism of xenobiotics by cytochrome P450

1. CMP N acetylneuraminate alpha N acetylneuraminyl 2 3 beta D galactoside alpha 2 8 N acetylneuraminyltransferase, EC 2.4.99.8
   CMP-N-acetylneuraminate + GM3 ⇌ CMP + H+ + GD3  (cytosol_0)
   Genes: fig|287.6626.peg.996
Subsystem: Glycosphingolipid biosynthesis - ganglio series

1. trans 2 hexenoyl CoA reductase NAD, EC 1.3.1.44
   NADH + H+ + (2E)-Hexenoyl-CoA → NAD + Hexanoyl-CoA  (cytosol_0)
   Genes: fig|287.6626.peg.3069 or fig|287.6626.peg.2837
Subsystem: pyruvate fermentation to hexanol (engineered)

1. acyl coenzyme A ligase, EC 6.2.1.3
   ATP + CoA + ocdca → PPi + AMP + H+ + strcoa  (cytosol_0)
   Genes: fig|287.6626.peg.1830 or fig|287.6626.peg.1185 or fig|287.6626.peg.4462 or fig|287.6626.peg.1831
2. acyl coenzyme A ligase, EC 6.2.1.3
   ATP + CoA + Myristic acid → PPi + AMP + H+ + Myristoyl-CoA  (cytosol_0)
   Genes: fig|287.6626.peg.4462 or fig|287.6626.peg.1831 or fig|287.6626.peg.1185 or fig|287.6626.peg.1830
Subsystem: long-chain fatty acid activation

1. rxn04658, EC 1.2.1.-
   NADPH + H+ + N2-Acetyl-L-aminoadipyl-delta-phosphate → NADP + Phosphate + N2-Acetyl-L-aminoadipate semialdehyde  (cytosol_0)
   Genes: fig|287.6626.peg.2013
Subsystem: L-lysine biosynthesis V

1. isobutyryl CoA dehydrogenase, EC 1.3.8.-
   FADH2 + Methacrylyl-CoA → FAD + H+ + Isobutyryl-CoA  (cytosol_0)
   Genes: fig|287.6626.peg.5463
Subsystem: L-valine degradation I

1. 2E 6E farnesyl diphosphate lyase 3E 6E alpha farnesene forming, EC 4.2.3.46
   Farnesyldiphosphate ⇌ PPi + H+ + alpha-Farnesene  (cytosol_0)
   Genes: fig|287.6626.peg.4395
Subsystem: Sesquiterpenoid and triterpenoid biosynthesis

1. biuret amidohydrolase, EC 3.5.1.84
   H2O + Biuret ⇌ NH3 + Allophanate  (cytosol_0)
   Genes: fig|287.6626.peg.19 or fig|287.6626.peg.4960
Subsystem: Atrazine degradation

1. 2 Oxoglutarate dehydrogenase complex, EC 1.2.1.M9, 1.2.4.2, 1.8.1.4
   NAD + CoA + 2-Oxoglutarate ⇌ NADH + CO2 + Succinyl-CoA  (cytosol_0)
   Genes: fig|287.6626.peg.4494 or fig|287.6626.peg.4492 or fig|287.6626.peg.4493 or fig|287.6626.peg.6217
Subsystem: superpathway of cytosolic glycolysis (plants), pyruvate dehydrogenase and TCA cycle

1. 5 fluorouridine monophosphate diphosphate phospho alpha D ribosyl transferase, EC 2.4.2.10
   PRPP + 5-FU ⇌ PPi + 5-Fluorouridine monophosphate  (cytosol_0)
   Genes: fig|287.6626.peg.2022
2. 5'-deoxy-5-fluorocytidine aminohydrolase, EC 3.5.4.5
   H2O + H+ + 5'-Deoxy-5-fluorocytidine ⇌ NH3 + Doxifluridine  (cytosol_0)
   Genes: fig|287.6626.peg.4272
Subsystem: Drug metabolism - other enzymes

1. AMID5, EC 3.5.1.4
   H2O + Acrylamide → NH3 + Acrylate  (cytosol_0)
   Genes: fig|287.6626.peg.1759 or fig|287.6626.peg.1533 or fig|287.6626.peg.1251
Subsystem: Styrene degradation

1. dTDP-4-amino-4,6-dideoxy-D-glucose ammonia-lyase(dTDP-3-oxo-4,6-dideoxy-D-glucose-forming), EC 4.3.1.-
   dTDP-4-amino-4,6-dideoxy-D-glucose ⇌ NH3 + dTDP-3-oxo-4,6-dideoxy-D-glucose  (cytosol_0)
   Genes: fig|287.6626.peg.5806 or fig|287.6626.peg.1182
Subsystem: Polyketide sugar unit biosynthesis

1. 3-mercaptopyruvate:cyanide sulfurtransferase, EC 2.8.1.2
   HCN + Mercaptopyruvate ⇌ Pyruvate + H+ + Thiocyanate  (cytosol_0)
   Genes: fig|287.6626.peg.531
Subsystem: L-cysteine degradation III

1. D glucose 6 phosphate NADP 1 oxidoreductase, EC 1.1.1.363, 1.1.1.49
   NADP + D-glucose-6-phosphate ⇌ NADPH + H+ + 6-phospho-D-glucono-1-5-lactone  (cytosol_0)
   Genes: fig|287.6626.peg.6366 or fig|287.6626.peg.1953
Subsystem: pentose phosphate pathway (oxidative branch) I

1. Propanoate:CoA ligase (AMP-forming), EC 6.2.1.1, 6.2.1.17
   ATP + CoA + Propionate ⇌ PPi + AMP + H+ + Propionyl-CoA  (cytosol_0)
   Genes: fig|287.6626.peg.1569
Subsystem: beta-alanine biosynthesis II

1. S adenosyl L methionine S adenosyl L methionine 3 amino 3 carboxypropyltransferase, EC 2.5.1.43
   3 S-Adenosyl-L-methionine ⇌ 4 H+ + 3 5-Methylthioadenosine + Nicotianamine  (cytosol_0)
   Genes: fig|287.6626.peg.3935 or fig|287.6626.peg.2585
Subsystem: 2'-deoxymugineic acid phytosiderophore biosynthesis

1. D arabinose 5 phosphate aldose ketose isomerase, EC 5.3.1.13
   D-Ribulose5-phosphate → D-Arabinose5-phosphate  (cytosol_0)
   Genes: unknown gene
Subsystem: superpathway of (Kdo)2-lipid A biosynthesis

1. ketol-acid reductoisomerase (2-Acetolactate), EC 1.1.1.86
   NADPH + H+ + 2-Aceto-2-hydroxybutanoate → 2,3-Dihydroxy-3-methylvalerate + NADP  (cytosol_0)
   Genes: unknown gene
Subsystem: superpathway of branched chain amino acid biosynthesis